AGORA2 Streptococcus agalactiae GB00264: Purine catabolism
Organism: Streptococcus agalactiae GB00264
14 reactions and 16 genes.

1. 5aizc decarboxylase, EC 4.1.1.21
   5-amino-1-(5-phospho-D-ribosyl)imidazole-4-carboxylate + H+ -> 5-amino-1-(5-phospho-D-ribosyl)imidazole + CO2  (cytosol)
   Genes: (SAG0322_RS114635 and SAG0322_RS114630) or SAG0322_RS114635 or SAG0322_RS114630

2. 5-Hydroxyisourate amidohydrolase
   5-Hydroxyisourate + H2O <-> 5-Hydroxy-2-oxo-4-ureido-2,5-dihydro-1H-imidazole-5-carboxylate + H+  (cytosol)
   Genes: WP_000275475.1 or SAG0322_RS116290

3. Adenosine Deaminase, EC 3.5.4.4
   Adenosine + H2O + H+ -> Inosine + Ammonium  (cytosol)
   Genes: WP_000189639.1 or SAG0322_RS113300

4. Purine-Nucleoside Phosphorylase (Inosine), EC 2.4.2.1, 2.4.2.15
   Inosine + phosphate <-> Hypoxanthine + alpha-D-Ribose 1-phosphate  (cytosol)
   Genes: (SAG0322_RS116955 or SAG0322_RS116945) or (deoD or WP_000173383.1)

5. Purine-Nucleoside Phosphorylase (Deoxyinosine), EC 2.4.2.1, 2.4.2.4
   Deoxyinosine + phosphate <-> 2-Deoxy-D-ribose 1-phosphate + Hypoxanthine  (cytosol)
   Genes: (SAG0322_RS116955 or SAG0322_RS116945) or (WP_000173383.1 or deoD)

6. Purine-Nucleoside Phosphorylase (Deoxyadenosine), EC 2.4.2.1
   2-deoxyadenosine + phosphate <-> 2-Deoxy-D-ribose 1-phosphate + Adenine  (cytosol)
   Genes: (SAG0322_RS116945 or SAG0322_RS116955) or (deoD or WP_000173383.1)

7. Purine-Nucleoside Phosphorylase (Deoxyguanosine), EC 2.4.2.1, 2.4.2.4
   Deoxyguanosine + phosphate <-> 2-Deoxy-D-ribose 1-phosphate + Guanine  (cytosol)
   Genes: (SAG0322_RS116945 or SAG0322_RS116955) or (deoD or WP_000173383.1)

8. Guanine Deaminase, EC 3.5.4.3
   Guanine + H2O + H+ -> Ammonium + Xanthine  (cytosol)
   Genes: WP_000189639.1 or SAG0322_RS113300

9. Xanthine hydrolysis
   H2O + Xanthine <-> 5-Ureido-4-imidazole carboxylate + H+  (cytosol)
   Genes: SAG0322_RS114335

10. xanthine phosphoribosyltransferase, EC 2.4.2.22, 2.4.2.8
   5-Phospho-alpha-D-ribose 1-diphosphate + Xanthine -> Diphosphate + Xanthosine 5-phosphate  (cytosol)
   Genes: (SAG0322_RS120160 or hpt) or (SAG0322_RS116470 or QOR44_RS05425)

11. Purine-Nucleoside Phosphorylase (Guanosine), EC 2.4.2.1, 2.4.2.15
   Guanosine + phosphate <-> Guanine + alpha-D-Ribose 1-phosphate  (cytosol)
   Genes: (SAG0322_RS116945 or SAG0322_RS116955) or (deoD or WP_000173383.1)

12. Purine nucleoside:orthophosphate ribosyltransferase
   Nebularine + phosphate <-> Purine + alpha-D-Ribose 1-phosphate  (cytosol)
   Genes: deoD or WP_000173383.1

13. N-Formiminoglycine hydroxylase
   N-Formimidoylglycine <-> 4-Imidazolone + H2O + H+  (cytosol)
   Genes: SAG0322_RS114335

14. 5-Nucleotidase (IMP), EC 3.1.3.5, 3.1.3.99
   H2O + IMP -> Inosine + phosphate  (cytosol)
   Genes: SAG0322_RS112770

Genes: SAG0322_RS114635, SAG0322_RS114630, WP_000275475.1, SAG0322_RS116290, WP_000189639.1, SAG0322_RS113300, SAG0322_RS114335, SAG0322_RS112770, deoD, WP_000173383.1, SAG0322_RS116945, SAG0322_RS116955, SAG0322_RS120160, hpt, SAG0322_RS116470, QOR44_RS05425